262_or_mb1_mdr_rdr_dp_mb2_lib_bz_fix (JorgeAEP/JorgeEspejel_MasterThesis): Iron uptake and metabolism
Organism: an organism or community that the file does not name
6 reactions and 6 genes.
The model file names no subsystems; reactions are grouped by the subsystem or pathway that their identifiers have in BiGG, VMH, KEGG or MetaCyc, so a group may be only a fragment of its pathway.

1. Ferric dicitrate chelation
   2 Citrate + Iron (Fe3+) <=> Fe(III)dicitrate  (cytosol)
   Genes: none (spontaneous)

2. Ferric dicitrate reductase  fmn
   Reduced FMN + 2 Fe(III)dicitrate => 4 Citrate + 2 Fe2+ + FMN + 2 H+  (cytosol)
   Genes: HEJEAJ_01742 or HEJEAJ_03311

3. Ferrypioverdine  Pputida specific  Ton dependent transport
   Ferrypyoverdine P putida KT2440 specific [extracellular space] + H+ [periplasm] => Ferrypyoverdine P putida KT2440 specific [periplasm] + H+ [cytosol]
   Genes: HEJEAJ_02516 and HEJEAJ_03329

4. Ferrypyoverdine  dissociation reduction  Pputida specific
   2 Ferrypyoverdine P putida KT2440 specific + Reduced pyrroloquinoline-quinone <=> 2 Fe2+ + 2 H+ + Pyrroloquinoline-quinone + 2 Pyoverdine P putida specific  (periplasm)

5. Pyoverdine export system
   ATP [cytosol] + H2O [cytosol] + Pyoverdine P putida specific [periplasm] => ADP [cytosol] + H+ [cytosol] + Phosphate [cytosol] + Pyoverdine P putida specific [extracellular space]
   Genes: HEJEAJ_02408 and HEJEAJ_02409

6. Ferripyoverdine complex formation  P putida KT2440 specific
   Iron (Fe3+) + Pyoverdine P putida specific <=> Ferrypyoverdine P putida KT2440 specific  (extracellular space)
   Genes: none (spontaneous)